ubiquinol-6 biosynthesis from 4-hydroxybenzoate (eukaryotic) in Ectocarpus
Subsystem of 16bestgem Ectocarpus sp7, a genome-scale metabolic model of Ectocarpus. It holds 3 reactions and 6 genes.

- all-trans-hexaprenyl diphosphate + 4-Hydroxybenzoate → 4-hydroxy-3-hexaprenylbenzoate + diphosphate in the cytosol. rxn03894, encoded by (Ec_14_006605_1) or (Ec_14_006600_1) or (Ec_00_007350_1) or (Ec_00_007360_1).
- S-adenosyl-L-methionine + 3-demethylubiquinol-6 → ubiquinol-6 + H+ + S-adenosyl-L-homocysteine in the cytosol. 3-demethylubiquinol-6 3-O-methyltransferase, encoded by Ec_02_003340_1.
- 2-all trans-hexaprenyl-6-methoxyhydroquinone + S-adenosyl-L-methionine → H+ + 2-all-trans-hexaprenyl-6-methoxy-3-methyl-1,4-benzoquinol + S-adenosyl-L-homocysteine in the cytosol. RXN3O-54, encoded by Ec_08_006620_1.